Heme synthesis in Bacillus cereus HuA2 1
Subsystem of AGORA2 Bacillus cereus HuA2 1, a genome-scale metabolic model of Bacillus cereus HuA2 1, version 2.01. It holds 10 reactions and 16 genes.

1. glutamate-1-semialdehyde aminotransferase, EC 5.4.3.8
   L-Glutamate 1-semialdehyde <-> 5-Amino-4-oxopentanoate  (cytosol)
   Genes: IG3_RS28380 or IG3_RS20095

2. Porphobilinogen Synthase, EC 4.2.1.24
   2 5-Amino-4-oxopentanoate -> 2 H2O + H+ + Porphobilinogen  (cytosol)
   Genes: IG3_RS20100

3. Hydroxymethylbilane Synthase, EC 2.5.1.61, 4.3.1.8
   H2O + 4 Porphobilinogen -> Hydroxymethylbilane + 4 Ammonium  (cytosol)
   Genes: IG3_RS20110

4. Uroporphyrinogen-Iii Synthase, EC 4.2.1.75
   Hydroxymethylbilane -> H2O + Uroporphyrinogen III  (cytosol)
   Genes: (IG3_RS20105 or WP_002138494.1 or IG3_RS07825) or (WP_002085755.1 or IG3_RS08950)

5. Uroporphyrinogen Decarboxylase (Uroporphyrinogen Iii), EC 4.1.1.37
   4 H+ + Uroporphyrinogen III -> 4 CO2 + Coproporphyrinogen III  (cytosol)
   Genes: IG3_RS02575

6. Coproporphyrinogen Oxidase (O2 Required), EC 1.3.3.3
   Coproporphyrinogen III + 2 H+ + O2 -> 2 CO2 + 2 H2O + Protoporphyrinogen IX  (cytosol)
   Genes: IG3_RS19390

7. protoporphyrin hydrolase, EC 1.3.3.4
   3 O2 + 2 Protoporphyrinogen IX -> 6 H2O + 2 Protoporphyrin  (cytosol)
   Genes: IG3_RS02585 or IG3_RS09290

8. Ferrochelatase, Cytosol
   Fe2+ + Protoporphyrin -> 2 H+ + Protoheme  (cytosol)
   Genes: IG3_RS02580 or IG3_RS02960

9. Heme O synthase, EC 2.5.1.-
   Farnesyl diphosphate + H2O + Protoheme -> Heme O + Diphosphate  (cytosol)
   Genes: IG3_RS17480

10. uroporphyrinogen decarboxylase (uroporphyrinogen I), EC 4.1.1.37
   UroporphyrinogenI + 4 H+ -> 4 CO2 + Coproporphyrinogen I  (cytosol)
   Genes: IG3_RS02575